Glycine, serine and threonine metabolism in Planktothrix agardhii
Subsystem of Planktothrix_agardhii_NIVA-CYA_56_3_net_KBase_model (jackmeersman/ComputationalBiologyResearch), a genome-scale metabolic model of Planktothrix agardhii. It holds 17 reactions and 28 genes.
The model file names no subsystems; reactions are grouped by the subsystem or pathway that their identifiers have in BiGG, VMH, KEGG or MetaCyc, so a group may be only a fragment of its pathway.

1. ATP:L-aspartate 4-phosphotransferase (rxn00337_c0), EC 2.7.2.4
   ATP + L-Aspartate <-> ADP + 4-Phospho-L-aspartate  (cytosol_0)
   Genes: ((kb|g.215753.CDS.2523)) or ((kb|g.215753.CDS.3127 or kb|g.215753.CDS.4695))

2. L-Aspartate-4-semialdehyde:NADP+ oxidoreductase (phosphorylating) (rxn01643_c0), EC 1.2.1.11
   NADPH + H+ + 4-Phospho-L-aspartate -> NADP + Phosphate + L-Aspartate4-semialdehyde  (cytosol_0)
   Genes: ((kb|g.215753.CDS.3320)) or ((kb|g.215753.CDS.3320))

3. L-Homoserine:NAD+ oxidoreductase (rxn01301_c0), EC 1.1.1.3
   NAD + L-Homoserine <-> NADH + H+ + L-Aspartate4-semialdehyde  (cytosol_0)
   Genes: ((kb|g.215753.CDS.5058 or kb|g.215753.CDS.3160)) or ((kb|g.215753.CDS.5058 or kb|g.215753.CDS.3160))

4. L-Homoserine:NADP+ oxidoreductase (rxn01302_c0), EC 1.1.1.3
   NADP + L-Homoserine <-> NADPH + H+ + L-Aspartate4-semialdehyde  (cytosol_0)
   Genes: ((kb|g.215753.CDS.3160 or kb|g.215753.CDS.5058)) or ((kb|g.215753.CDS.3160 or kb|g.215753.CDS.5058))

5. glycine oxygen oxidoreductase deaminating (rxn00269_c0), EC 1.4.3.19, 1.4.3.2, 1.4.3.3
   H2O + O2 + Glycine -> NH3 + H2O2 + Glyoxalate  (cytosol_0)
   Genes: kb|g.215753.CDS.754

6. ATP:L-homoserine O-phosphotransferase (rxn01300_c0), EC 2.7.1.39
   ATP + L-Homoserine <-> ADP + H+ + O-Phospho-L-homoserine  (cytosol_0)
   Genes: kb|g.215753.CDS.186 or kb|g.215753.CDS.569

7. O phospho L homoserine phosphate lyase adding waterL threonine forming (rxn01069_c0), EC 4.2.3.1, 4.2.99.2
   H2O + O-Phospho-L-homoserine -> Phosphate + L-Threonine  (cytosol_0)
   Genes: kb|g.215753.CDS.2576 or kb|g.215753.CDS.1299

8. L threonine ammonia lyase 2 oxobutanoate forming (rxn00737_c0), EC 4.3.1.19
   L-Threonine -> NH3 + 2-Oxobutyrate  (cytosol_0)
   Genes: kb|g.215753.CDS.4817

9. L-Arginine:glycine amidinotransferase (rxn00404_c0), EC 2.1.4.1
   Glycine + L-Arginine <-> Ornithine + Glycocyamine  (cytosol_0)
   Genes: kb|g.215753.CDS.3453 or kb|g.215753.CDS.3536

10. rxn12191 (rxn12191_c0), EC 1.1.1.-, 1.1.1.1
   NADP + Choline <-> NADPH + H+ + Betaine aldehyde  (cytosol_0)
   Genes: kb|g.215753.CDS.2619 or kb|g.215753.CDS.4467

11. choline dehydrogenase (rxn10770_c0), EC 1.1.1.1
   NAD + Choline <-> NADH + H+ + Betaine aldehyde  (cytosol_0)
   Genes: kb|g.215753.CDS.2619 or kb|g.215753.CDS.4467

12. 3-Phospho-D-glycerate:NAD+ 2-oxidoreductase (rxn01101_c0), EC 1.1.1.95
   NAD + 3-Phosphoglycerate <-> NADH + H+ + 3-Phosphonooxypyruvate  (cytosol_0)
   Genes: kb|g.215753.CDS.665 or kb|g.215753.CDS.4324 or kb|g.215753.CDS.1633

13. dihydrolipoylprotein:NAD+ oxidoreductase (rxn06493_c0), EC 1.8.1.4
   NAD + Dihydrolipolprotein <-> NADH + H+ + Lipoylprotein  (cytosol_0)
   Genes: ((kb|g.215753.CDS.3673)) or ((kb|g.215753.CDS.3158) and (kb|g.215753.CDS.4930)) or ((kb|g.215753.CDS.4930))

14. glycine lipoylprotein oxidoreductase decarboxylating and acceptor aminomethylating (rxn06377_c0), EC 1.4.4.2
   Glycine + H+ + Lipoylprotein -> CO2 + S-Aminomethyldihydrolipoylprotein  (cytosol_0)
   Genes: kb|g.215753.CDS.3158

15. S aminomethyldihydrolipoylprotein 6S tetrahydrofolate aminomethyltransferase ammonia forming (rxn06600_c0), EC 2.1.2.10
   Tetrahydrofolate + S-Aminomethyldihydrolipoylprotein -> NH3 + 5-10-Methylenetetrahydrofolate + Dihydrolipolprotein  (cytosol_0)
   Genes: ((kb|g.215753.CDS.4930) and (kb|g.215753.CDS.4296)) or ((kb|g.215753.CDS.362))

16. 5,10-Methylenetetrahydrofolate:glycine hydroxymethyltransferase (rxn00692_c0), EC 2.1.2.1
   H2O + Glycine + 5-10-Methylenetetrahydrofolate <-> L-Serine + Tetrahydrofolate  (cytosol_0)
   Genes: kb|g.215753.CDS.3836

17. L serine hydro lyase adding 1 C indol 3 ylglycerol 3 phosphate L tryptophan and glyceraldehyde 3 phosphate forming (rxn01964_c0), EC 4.2.1.20
   L-Serine + Indoleglycerol phosphate -> H2O + L-Tryptophan + Glyceraldehyde3-phosphate  (cytosol_0)
   Genes: ((kb|g.215753.CDS.586) and (kb|g.215753.CDS.2690)) or ((kb|g.215753.CDS.1139))